Phospholipid Biosynthesis CL(15:0cycw5/16:0/18:1(9Z)/16:0) (SMP0121440, PW122748)

Organism: Pseudomonas aeruginosa
Category: Metabolite Pathway / Metabolic
Propagated by homology from SMP0001128

Description:
Phospholipids are membrane components in P. aeruginosa. All phospholipids contain sn-glycerol-3-phosphate esterified with fatty acids at the sn-1 and sn-2 positions. The reaction starts from a glycerone phosphate (dihydroxyacetone phosphate) produced in glycolysis. The glycerone phosphate is transformed into an sn-glycerol 3-phosphate (glycerol 3 phosphate) by NADPH-driven glycerol-3-phosphate dehydrogenase. sn-Glycerol 3-phosphate is transformed to a 1-acyl-sn-glycerol 3-phosphate (lysophosphatidic acid). This can be achieved by an sn-glycerol-3-phosphate acyltransferase that interacts either with a long-chain acyl-CoA or with an acyl-[acp]. The 1-acyl-sn-glycerol 3-phosphate is transformed into a 1,2-diacyl-sn-glycerol 3-phosphate (phosphatidic acid) through a 1-acylglycerol-3-phosphate O-acyltransferase. This compound is then converted into a CPD-diacylglycerol through a CTP phosphatidate cytididyltransferase. CPD-diacylglycerol can be transformed either into an L-1-phosphatidylserine or an L-1-phosphatidylglycerol-phosphate through a phosphatidylserine synthase or a phosphatidylglycerophosphate synthase, respectively. The L-1-phosphatidylserine transforms into L-1-phosphatidylethanolamine through a phosphatidylserine decarboxylase. On the other hand, L-1-phosphatidylglycerol-phosphate gets transformed into an L-1-phosphatidyl-glycerol through a phosphatidylglycerophosphatase. These 2 products combine to produce a cardiolipin and an ethanolamine. The L-1 phosphatidyl-glycerol can also interact with cardiolipin synthase resulting in a glycerol and a cardiolipin.

Steps:
1. Dihydroxyacetone phosphate + Hydrogen Ion + NADPH => NADP + Glycerol 3-phosphate; catalysed by glycerol-3-phosphate dehydrogenase (aerobic); EC 1.1.1.94
2. CDP-DG(18:1(9Z)/16:0) + Glycerol 3-phosphate => Cytidine monophosphate + PGP(18:1(9Z)/16:0) + Hydrogen Ion; EC 2.7.8.5
3. PGP(18:1(9Z)/16:0) + Water => PG(18:1(9Z)/16:0) + Phosphate; catalysed by phosphatidylglycerophosphatase; EC 3.1.3.27
4. PG(18:1(9Z)/16:0) + PG(15:0cycw5/16:0) => Glycerol + CL(15:0cycw5/16:0/18:1(9Z)/16:0); catalysed by cardiolipin synthase (clsA); EC 2.7.8.-
5. Glycerol 3-phosphate + 9,10-Methylenetetradecanoyl-CoA => Coenzyme A + LPA(15:0cycw5/0:0); catalysed by Glycerol-3-phosphate acyltransferase (plsB)
6. LPA(15:0cycw5/0:0) + acyl-[acp] => a holo-[acyl-carrier protein] + PA(15:0cycw5/16:0); EC 2.3.1.51
7. Cytidine triphosphate + Hydrogen Ion + PA(15:0cycw5/16:0) => CDP-DG(15:0cycw5/16:0) + Pyrophosphate
8. CDP-DG(15:0cycw5/16:0) + L-Serine => Cytidine monophosphate + Hydrogen Ion + PS(15:0cycw5/16:0)
9. Hydrogen Ion + PS(15:0cycw5/16:0) => Carbon dioxide + PE(15:0cycw5/16:0); catalysed by Phosphatidylserine decarboxylase proenzyme (psd)
10. PG(18:1(9Z)/16:0) + PE(15:0cycw5/16:0) => Ethanolamine + CL(15:0cycw5/16:0/18:1(9Z)/16:0)
11. LPA(15:0cycw5/0:0) + Palmityl-CoA => Coenzyme A + PA(15:0cycw5/16:0)
12. acyl-[acp] + Glycerol 3-phosphate => a holo-[acyl-carrier protein] + LPA(15:0cycw5/0:0); catalysed by Glycerol-3-phosphate acyltransferase (plsB); EC 2.3.1.15

Linked pathways:
Glycolysis and Pyruvate Dehydrogenase (SMP0000807) via Dihydroxyacetone phosphate

Proteins:
Cardiolipin synthase A (clsA, B7V5T6); acyl-[acp]; Phosphatidylserine decarboxylase proenzyme (psd, A6VD70); Glycerol-3-phosphate acyltransferase (plsB, B7V2U0)

Metabolites:
9,10-Methylenetetradecanoyl-CoA; CDP-DG(15:0cycw5/16:0); CDP-DG(18:1(9Z)/16:0); CL(15:0cycw5/16:0/18:1(9Z)/16:0); Carbon dioxide; Coenzyme A; Cytidine monophosphate; Cytidine triphosphate; Dihydroxyacetone phosphate; Ethanolamine; Glycerol; Glycerol 3-phosphate; Hydrogen Ion; L-Serine; LPA(15:0cycw5/0:0); NADP; NADPH; PA(15:0cycw5/16:0); PE(15:0cycw5/16:0); PG(15:0cycw5/16:0); PG(18:1(9Z)/16:0); PGP(18:1(9Z)/16:0); PS(15:0cycw5/16:0); Palmityl-CoA; Phosphate; Pyrophosphate; Water; a holo-[acyl-carrier protein]

References:
PMID 17038190, PMID 28767643, PMID 8654980, PMID 10984043, PMID 19047519